AalgeraePRA109 (maureencarey/paradigm): Phospholipid Biosynthesis
Organism: an organism or community that the file does not name
6 reactions and 5 genes.
The model file names no subsystems; reactions are grouped by the subsystem or pathway that their identifiers have in BiGG, VMH, KEGG or MetaCyc, so a group may be only a fragment of its pathway.

1. 1 phosphatidylinositol 3 5 bisphosphate 5 phosphatase  yeast specific (PI35BP5P_SC)
   H2O + 0.01 1 Phosphatidyl D myo inositol 3 5 bisphosphate yeast specific => Phosphate + 0.01 Phosphatidyl 1D myo 3 inositol yeast specific  (cytoplasm)
   Genes: H311_04847-t26_1-p1

2. 1 phosphatidylinositol 3 kinase  yeast specific (PIN3K_SC)
   ATP + 0.01 Phosphatidyl 1D myo inositol yeast specific => ADP + H+ + 0.01 Phosphatidyl 1D myo 3 inositol yeast specific  (cytoplasm)
   Genes: H311_02261-t26_1-p1

3. 1 phosphatidylinositol 4 5 bisphosphate 5 phosphatase  yeast specific (PI45BP5P_SC)
   H2O + 0.01 1 Phosphatidyl D myo inositol 4 5 bisphosphate yeast specific => Phosphate + 0.01 Phosphatidyl 1D myo 4 inositol yeast specific  (cytoplasm)
   Genes: H311_04847-t26_1-p1

4. Acyldihydroxyacetonephosphate reductase  yeast specific (ADHAPR_SC)
   0.01 1 Acyl glycerone 3 phosphate yeast specific + H+ + NADPH => 0.01 1 Acyl sn glycerol 3 phosphate + NADP+  (cytoplasm)
   Genes: H311_00426-t26_1-p1

5. CDP Diacylglycerol synthetase  yeast specific (DASYN_SC)
   CTP + H+ + 0.01 Phosphatidate yeast specific => 0.01 CDPdiacylglycerol yeast specific + Diphosphate  (cytoplasm)
   Genes: H311_01061-t26_1-p1

6. Phosphatidylinositol 4 kinase  yeast specific (PIN4K_SC)
   ATP + 0.01 Phosphatidyl 1D myo inositol yeast specific => ADP + H+ + 0.01 Phosphatidyl 1D myo 4 inositol yeast specific  (cytoplasm)
   Genes: H311_00743-t26_1-p1 or H311_02261-t26_1-p1